A KEGG organism pathway
Organism: Styela clava (leathery sea squirt) (Eukaryotes > Animals > other Chordates > Tunicates) (part 2 of 2)
Derived from the reference map by orthology, which does not show that the pathway is active here.

[Further reactions]
Phosphatidylcholine <=> Phosphatidate. Phosphatidylcholine + H2O <=> Phosphatidate + Choline (R01310, EC 3.1.4.4). Catalysed by phospholipase D1/2: 120335257, 120336126, 120336127; phospholipase D3/4: 120336721.
Phosphatidate <=> 1-Acyl-sn-glycerol 3-phosphate. Phosphatidate + CoA <=> 1-Acyl-sn-glycerol 3-phosphate + Acyl-CoA (R02241, EC 2.3.1.51). Catalysed by lysophosphatidate acyltransferase: 120332446, 120335839; lysocardiolipin and lysophospholipid acyltransferase: 120337410; lysophospholipid acyltransferase 1/2: 120335262; lysophosphatidic acid acyltransferase / lysophosphatidylinositol acyltransferase: 120336309; lysophosphatidiate acyltransferase: 120340843.
1,2-Diacyl-sn-glycerol <=> Phosphatidate. ATP + 1,2-Diacyl-sn-glycerol <=> ADP + Phosphatidate (R02240, EC 2.7.1.107). Catalysed by diacylglycerol kinase (ATP): 120335722, 120339876, 120339981, 120341806, 120346939.
Links Triacylglycerol and 1,2-Diacyl-sn-glycerol. Triacylglycerol + CoA <=> 1,2-Diacyl-sn-glycerol + Acyl-CoA (R02251, EC 2.3.1.20). Catalysed by diacylglycerol O-acyltransferase 1: 120325807, 120326316.
Phosphatidylcholine <=> (9Z,12Z,15Z)-Octadecatrienoic acid. Phosphatidylcholine + H2O <=> 1-Acyl-sn-glycero-3-phosphocholine + (9Z,12Z,15Z)-Octadecatrienoic acid (R07859, EC 3.1.1.4). Catalysed by secretory phospholipase A2: 120326412, 120326702, 120330387, 120337331, 120337332, 120337720, 120338233, 120347772; phospholipase B1, membrane-associated: 120348557; cytosolic phospholipase A2: 120332600, 120332778, 120332954, 120340330, 120343158, 120343207, 120344294, 120344570, 120348651; calcium-independent phospholipase A2: 120347936.
Phosphatidylethanolamine <=> 1,2-Diacyl-sn-glycerol. Phosphatidylethanolamine + H2O <=> 1,2-Diacyl-sn-glycerol + Ethanolamine phosphate (R02052, EC 3.1.4.62). Catalysed by sphingomyelin synthase / ceramide phosphoethanolamine synthase / phosphatidylethanolamine phospholipase C: 120347185; ceramide phosphoethanolamine synthase / phosphatidylethanolamine phospholipase C: 120347116.
Phosphatidylethanolamine <=> 1,2-Diacyl-sn-glycerol. CDP-ethanolamine + 1,2-Diacyl-sn-glycerol <=> CMP + Phosphatidylethanolamine (R02057, EC 2.7.8.1). Catalysed by ethanolaminephosphotransferase: 120333618; choline/ethanolamine phosphotransferase: 120330797.
Phosphatidylserine <=> Phosphatidylethanolamine. Phosphatidylethanolamine + L-Serine <=> Phosphatidylserine + Ethanolamine (R07376, EC 2.7.8.29). Catalysed by phosphatidylserine synthase 2: 120342387.
ADP <=> ATP. ATP + NDP <=> ADP + Nucleoside triphosphate (R00331, EC 2.7.4.6). Catalysed by nucleoside-diphosphate kinase: 120328132, 120331101; adenylate/nucleoside-diphosphate kinase: 120338374.
L-Ornithine <=> L-Glutamate 5-semialdehyde. L-Ornithine + 2-Oxoglutarate <=> L-Glutamate 5-semialdehyde + L-Glutamate (R00667, EC 2.6.1.13). Catalysed by ornithine--oxo-acid transaminase: 120337275.
L-Glutamate 5-semialdehyde <=> L-Glutamyl 5-phosphate. L-Glutamate 5-semialdehyde + Orthophosphate + NADP+ <=> L-Glutamyl 5-phosphate + NADPH + H+ (R03313, EC 1.2.1.41). Catalysed by delta-1-pyrroline-5-carboxylate synthetase: 120337724.
L-Ornithine <=> Putrescine. L-Ornithine <=> Putrescine + CO2 (R00670, EC 4.1.1.17). Catalysed by ornithine decarboxylase: 120326953, 120331293, 120331294, 120331445, 120331583, 120331585, 120331586, 120333121, 120333350, 120333359, 120333369, 120334156, 120336555, 120336556, 120337928, 120343134.
S-Adenosylmethioninamine + Putrescine <=> Spermidine. S-Adenosylmethioninamine + Putrescine <=> 5'-Methylthioadenosine + Spermidine (R01920, EC 2.5.1.16). Catalysed by spermidine synthase: 120329068.
sn-Glycerol 3-phosphate <=> Glycerone phosphate. sn-Glycerol 3-phosphate + NAD+ <=> Glycerone phosphate + NADH + H+ (R00842, EC 1.1.1.8). Catalysed by glycerol-3-phosphate dehydrogenase (NAD+): 120331491, 120331493, 120345464.
sn-Glycerol 3-phosphate <=> Glycerone phosphate. sn-Glycerol 3-phosphate + FAD <=> Glycerone phosphate + FADH2 (R00848, EC 1.1.5.3). Catalysed by glycerol-3-phosphate dehydrogenase: 120341746.
sn-Glycerol 3-phosphate <=> 1-Acyl-sn-glycerol 3-phosphate. sn-Glycerol 3-phosphate + Acyl-CoA <=> 1-Acyl-sn-glycerol 3-phosphate + CoA (R00851, EC 2.3.1.15). Catalysed by glycerol-3-phosphate O-acyltransferase 1/2: 120330665; glycerol-3-phosphate O-acyltransferase 3/4: 120331722.
D-Ribulose 5-phosphate <=> D-Xylulose 5-phosphate (R01529, EC 5.1.3.1). Catalysed by ribulose-phosphate 3-epimerase: 120346011.
4-Hydroxy-3-polyprenylbenzoate <=> 3,4-Dihydroxy-5-polyprenylbenzoate. 4-Hydroxy-3-polyprenylbenzoate + 2 Reduced [2Fe-2S] ferredoxin + Oxygen + 2 H+ <=> 3,4-Dihydroxy-5-polyprenylbenzoate + 2 Oxidized [2Fe-2S] ferredoxin + H2O (R08770, EC 1.14.15.45). Catalysed by 4-hydroxy-3-polyprenylbenzoate 5-hydroxylase / 2-methoxy-6-polyprenylphenol 4-hydroxylase: 120326158.
3,4-Dihydroxy-5-polyprenylbenzoate <=> 3-Methoxy-4-hydroxy-5-polyprenylbenzoate. 3,4-Dihydroxy-5-polyprenylbenzoate + S-Adenosyl-L-methionine <=> 3-Methoxy-4-hydroxy-5-polyprenylbenzoate + S-Adenosyl-L-homocysteine (R08771, EC 2.1.1.114). Catalysed by polyprenyldihydroxybenzoate methyltransferase / 3-demethylubiquinol 3-O-methyltransferase: 120331881.
3-Methoxy-4-hydroxy-5-polyprenylbenzoate <=> 2-Polyprenyl-6-methoxyphenol. 3-Methoxy-4-hydroxy-5-polyprenylbenzoate <=> 2-Polyprenyl-6-methoxyphenol + CO2 (R08772, EC 4.1.1.130). Catalysed by 4-hydroxy-3-methoxy-5-polyprenylbenzoate decarboxylase: 120328791.
2-Polyprenyl-6-methoxyphenol <=> 2-Polyprenyl-6-methoxy-1,4-benzoquinone. 2-Polyprenyl-6-methoxyphenol + Oxygen <=> 2-Polyprenyl-6-methoxy-1,4-benzoquinone + H2O (R08773, EC 1.14.13.-). Catalysed by 4-hydroxy-3-polyprenylbenzoate 5-hydroxylase / 2-methoxy-6-polyprenylphenol 4-hydroxylase: 120326158.
2-Polyprenyl-6-methoxy-1,4-benzoquinone <=> 2-Polyprenyl-3-methyl-6-methoxy-1,4-benzoquinone. 2-Polyprenyl-6-methoxy-1,4-benzoquinone + S-Adenosyl-L-methionine <=> 2-Polyprenyl-3-methyl-6-methoxy-1,4-benzoquinone + S-Adenosyl-L-homocysteine (R08774). Catalysed by 2-methoxy-6-polyprenyl-1,4-benzoquinol methylase: 120345797, 120346260.
2-Polyprenyl-3-methyl-6-methoxy-1,4-benzoquinone <=> 2-Polyprenyl-3-methyl-5-hydroxy-6-methoxy-1,4-benzoquinone. 2-Polyprenyl-3-methyl-6-methoxy-1,4-benzoquinone + Reduced acceptor + Oxygen <=> 2-Polyprenyl-3-methyl-5-hydroxy-6-methoxy-1,4-benzoquinone + Acceptor + H2O (R08775, EC 1.14.13.-). Catalysed by 3-demethoxyubiquinol 3-hydroxylase: 120341378.
2-Polyprenyl-3-methyl-5-hydroxy-6-methoxy-1,4-benzoquinone <=> Ubiquinone. 2-Polyprenyl-3-methyl-5-hydroxy-6-methoxy-1,4-benzoquinone + S-Adenosyl-L-methionine <=> Ubiquinone + S-Adenosyl-L-homocysteine (R08781, EC 2.1.1.64). Catalysed by polyprenyldihydroxybenzoate methyltransferase / 3-demethylubiquinol 3-O-methyltransferase: 120331881.
2-Polyprenyl-3-methyl-6-methoxy-1,4-benzoquinone <=> 2-Polyprenyl-3-methyl-5-hydroxy-6-methoxy-1,4-benzoquinone. 2-Polyprenyl-3-methyl-6-methoxy-1,4-benzoquinone + NADH + Oxygen <=> 2-Polyprenyl-3-methyl-5-hydroxy-6-methoxy-1,4-benzoquinone + NAD+ + H2O (R13408, EC 1.14.13.253). Catalysed by 3-demethoxyubiquinone 3-hydroxylase (NADH): 120341378.
D-Fructose 6-phosphate <=> D-Fructose 1,6-bisphosphate. ATP + D-Fructose 6-phosphate <=> ADP + D-Fructose 1,6-bisphosphate (R00756, EC 2.7.1.11). Catalysed by 6-phosphofructokinase 1: 120338191, 120342241.
D-Fructose 1,6-bisphosphate <=> Glycerone phosphate + D-Glyceraldehyde 3-phosphate (R01068, EC 4.1.2.13). Catalysed by fructose-bisphosphate aldolase, class I: 120334254.
D-Glyceraldehyde 3-phosphate <=> Glycerone phosphate (R01015, EC 5.3.1.1). Catalysed by triosephosphate isomerase (TIM): 120331231.
D-Glyceraldehyde 3-phosphate <=> 3-Phospho-D-glyceroyl phosphate. D-Glyceraldehyde 3-phosphate + Orthophosphate + NAD+ <=> 3-Phospho-D-glyceroyl phosphate + NADH + H+ (R01061, EC 1.2.1.12). Catalysed by glyceraldehyde 3-phosphate dehydrogenase (phosphorylating): 120345860.
D-Glyceraldehyde 3-phosphate + D-Fructose 6-phosphate <=> D-Erythrose 4-phosphate + D-Xylulose 5-phosphate. D-Fructose 6-phosphate + D-Glyceraldehyde 3-phosphate <=> D-Erythrose 4-phosphate + D-Xylulose 5-phosphate (R01067, EC 2.2.1.1). Catalysed by transketolase: 120334075.
D-Glyceraldehyde 3-phosphate + Sedoheptulose 7-phosphate <=> D-Xylulose 5-phosphate + D-Ribose 5-phosphate. Sedoheptulose 7-phosphate + D-Glyceraldehyde 3-phosphate <=> D-Ribose 5-phosphate + D-Xylulose 5-phosphate (R01641, EC 2.2.1.1). Catalysed by transketolase: 120334075.
D-Ribose 5-phosphate <=> 5-Phospho-alpha-D-ribose 1-diphosphate. ATP + D-Ribose 5-phosphate <=> AMP + 5-Phospho-alpha-D-ribose 1-diphosphate (R01049, EC 2.7.6.1). Catalysed by ribose-phosphate pyrophosphokinase: 120346700.
D-Glyceraldehyde 3-phosphate + Sedoheptulose 7-phosphate <=> D-Erythrose 4-phosphate + D-Fructose 6-phosphate. Sedoheptulose 7-phosphate + D-Glyceraldehyde 3-phosphate <=> D-Erythrose 4-phosphate + D-Fructose 6-phosphate (R08575, EC 2.2.1.2). Catalysed by transaldolase: 120331096.
D-Fructose 6-phosphate <=> D-Fructose 1,6-bisphosphate. D-Fructose 1,6-bisphosphate + H2O <=> D-Fructose 6-phosphate + Orthophosphate (R00762, EC 3.1.3.11). Catalysed by fructose-1,6-bisphosphatase I: 120345657.
L-2-Aminoadipate <=> 2-Oxoadipate. L-2-Aminoadipate + 2-Oxoglutarate <=> 2-Oxoadipate + L-Glutamate (R01939, EC 2.6.1.39). Catalysed by kynurenine/2-aminoadipate aminotransferase: 120332527, 120336361.
2-Oxoadipate <=> Glutaryl-CoA. 2-Oxoadipate + CoA + NAD+ <=> Glutaryl-CoA + CO2 + NADH + H+ (R01933, EC 1.2.1.-). Catalysed by dihydrolipoyl dehydrogenase: 120343184; 2-oxoglutarate dehydrogenase E2 component (dihydrolipoamide succinyltransferase): 120326785; 2-oxoadipate dehydrogenase E1 component: 120325963.
Glutaryl-CoA <=> Crotonoyl-CoA. Glutaryl-CoA + Electron-transferring flavoprotein <=> Crotonoyl-CoA + Reduced electron-transferring flavoprotein + CO2 (R02488, EC 1.3.8.6). Catalysed by glutaryl-CoA dehydrogenase: 120336474.
L-2-Aminoadipate 6-semialdehyde <=> N6-(L-1,3-Dicarboxypropyl)-L-lysine. N6-(L-1,3-Dicarboxypropyl)-L-lysine + NAD+ + H2O <=> L-Glutamate + L-2-Aminoadipate 6-semialdehyde + NADH + H+ (R02313, EC 1.5.1.9). Catalysed by alpha-aminoadipic semialdehyde synthase: 120340173.
N6-(L-1,3-Dicarboxypropyl)-L-lysine <=> L-Lysine. N6-(L-1,3-Dicarboxypropyl)-L-lysine + NADP+ + H2O <=> L-Lysine + 2-Oxoglutarate + NADPH + H+ (R00716, EC 1.5.1.8). Catalysed by alpha-aminoadipic semialdehyde synthase: 120340173.
L-2-Aminoadipate <=> L-2-Aminoadipate 6-semialdehyde. L-2-Aminoadipate 6-semialdehyde + NAD+ + H2O <=> L-2-Aminoadipate + NADH + H+ (R03102, EC 1.2.1.31). Catalysed by aldehyde dehydrogenase family 7 member A1: 120348317.
L-2-Aminoadipate <=> L-2-Aminoadipate 6-semialdehyde. L-2-Aminoadipate 6-semialdehyde + NADP+ + H2O <=> L-2-Aminoadipate + NADPH + H+ (R03103, EC 1.2.1.31). Catalysed by aldehyde dehydrogenase family 7 member A1: 120348317.
S-Adenosyl-L-methionine <=> S-Adenosylmethioninamine. S-Adenosyl-L-methionine + H+ <=> S-Adenosylmethioninamine + CO2 (R00178, EC 4.1.1.50). Catalysed by S-adenosylmethionine decarboxylase: 120347781.
L-Arginine <=> L-Citrulline. 2 L-Arginine + 4 Oxygen + 3 NADPH + 3 H+ <=> 2 Nitric oxide + 2 L-Citrulline + 3 NADP+ + 4 H2O (R00557, EC 1.14.13.39). Catalysed by nitric-oxide synthase, brain: 120325991, 120326000.
Propanoyl-CoA <=> (S)-Methylmalonyl-CoA. ATP + Propanoyl-CoA + HCO3- <=> ADP + Orthophosphate + (S)-Methylmalonyl-CoA (R01859, EC 6.4.1.3). Catalysed by propionyl-CoA carboxylase alpha subunit: 120338678; propionyl-CoA carboxylase beta subunit: 120327791.
Isocitrate <=> 2-Oxoglutarate. Isocitrate + NAD+ <=> 2-Oxoglutarate + CO2 + NADH + H+ (R00709, EC 1.1.1.41). Catalysed by isocitrate dehydrogenase (NAD+): 120325462, 120338436, 120339651.
Isocitrate <=> Oxalosuccinate. Isocitrate + NADP+ <=> Oxalosuccinate + NADPH + H+ (R01899, EC 1.1.1.42). Catalysed by isocitrate dehydrogenase: 120326682, 120329359.
Oxalosuccinate <=> 2-Oxoglutarate. Oxalosuccinate <=> 2-Oxoglutarate + CO2 (R00268, EC 1.1.1.42). Catalysed by isocitrate dehydrogenase: 120326682, 120329359.
(S)-Malate <=> Fumarate. (S)-Malate <=> Fumarate + H2O (R01082, EC 4.2.1.2). Catalysed by fumarate hydratase, class II: 120348381.
D-Glucose 1-phosphate <=> alpha-D-Glucose 6-phosphate (R00959, EC 5.4.2.2). Catalysed by phosphoglucomutase: 120347323; phosphoglucomutase / phosphopentomutase: 120341393.
alpha-D-Glucose 6-phosphate <=> beta-D-Glucose 6-phosphate (R02739, EC 5.1.3.15, 5.3.1.9). Catalysed by glucose-6-phosphate 1-epimerase: 120342985; glucose-6-phosphate isomerase: 120340670.
beta-D-Glucose 6-phosphate <=> D-Glucono-1,5-lactone 6-phosphate. beta-D-Glucose 6-phosphate + NADP+ <=> D-Glucono-1,5-lactone 6-phosphate + NADPH + H+ (R02736, EC 1.1.1.363, 1.1.1.49). Catalysed by glucose-6-phosphate 1-dehydrogenase: 120338958; hexose-6-phosphate dehydrogenase: 120328471.
D-Glucono-1,5-lactone 6-phosphate <=> 6-Phospho-D-gluconate. D-Glucono-1,5-lactone 6-phosphate + H2O <=> 6-Phospho-D-gluconate (R02035, EC 3.1.1.31). Catalysed by 6-phosphogluconolactonase: 120344321; hexose-6-phosphate dehydrogenase: 120328471.
6-Phospho-D-gluconate <=> D-Ribulose 5-phosphate. 6-Phospho-D-gluconate + NADP+ <=> D-Ribulose 5-phosphate + CO2 + NADPH + H+ (R01528, EC 1.1.1.44). Catalysed by 6-phosphogluconate dehydrogenase: 120328908.
6-Phospho-D-gluconate <=> D-Ribulose 5-phosphate. 6-Phospho-D-gluconate + NAD+ <=> D-Ribulose 5-phosphate + CO2 + NADH + H+ (R10221, EC 1.1.1.343). Catalysed by 6-phosphogluconate dehydrogenase: 120328908.
beta-D-Glucose 6-phosphate <=> D-Glucono-1,5-lactone 6-phosphate. beta-D-Glucose 6-phosphate + NAD+ <=> D-Glucono-1,5-lactone 6-phosphate + NADH + H+ (R10907, EC 1.1.1.363). Catalysed by glucose-6-phosphate 1-dehydrogenase: 120338958.
alpha-D-Glucose 6-phosphate <=> beta-D-Fructose 6-phosphate (R02740, EC 5.3.1.9). Catalysed by glucose-6-phosphate isomerase: 120340670.
alpha-D-Glucose 6-phosphate <=> D-Fructose 6-phosphate (R13199, EC 5.3.1.9). Catalysed by glucose-6-phosphate isomerase: 120340670.
D-Glucose 1-phosphate <=> D-Glucose 6-phosphate (R08639, EC 5.4.2.2). Catalysed by phosphoglucomutase: 120347323.
D-Glucose 6-phosphate <=> D-Glucose. ATP + D-Glucose <=> ADP + D-Glucose 6-phosphate (R00299, EC 2.7.1.1). Catalysed by hexokinase: 120329043, 120334894, 120334911, 120337555, 120338920.
D-Glucose <=> D-Glucono-1,5-lactone. D-Glucose + Quinone <=> D-Glucono-1,5-lactone + Hydroquinone (R00305, EC 1.1.5.9). Catalysed by glucose 1-dehydrogenase (FAD, quinone): 120338040.
D-Glucono-1,5-lactone <=> D-Gluconic acid. D-Glucono-1,5-lactone + H2O <=> D-Gluconic acid (R01519, EC 3.1.1.17). Catalysed by gluconolactonase: 120340668, 120340973.
D-Glucose 6-phosphate <=> D-Glucose. D-Glucose 6-phosphate + H2O <=> D-Glucose + Orthophosphate (R00303, EC 3.1.3.9). Catalysed by glucose-6-phosphatase: 120327110.
D-Glucose 6-phosphate <=> D-Fructose 6-phosphate (R00771, EC 5.3.1.9). Catalysed by glucose-6-phosphate isomerase: 120340670.
1D-myo-Inositol 3-phosphate <=> myo-Inositol. 1D-myo-Inositol 3-phosphate + H2O <=> myo-Inositol + Orthophosphate (R01187, EC 3.1.3.25). Catalysed by myo-inositol-1(or 4)-monophosphatase: 120337760.
myo-Inositol <=> 2,4,6/3,5-Pentahydroxycyclohexanone. myo-Inositol + NAD+ <=> 2,4,6/3,5-Pentahydroxycyclohexanone + NADH + H+ (R01183, EC 1.1.1.18). Catalysed by myo-inositol 2-dehydrogenase / D-chiro-inositol 1-dehydrogenase: 120326895, 120328540.
Starch <=> D-Glucose 1-phosphate. Starch + Orthophosphate <=> Amylose + D-Glucose 1-phosphate (R02111, EC 2.4.1.1). Catalysed by glycogen phosphorylase: 120325990; glycogen debranching enzyme: 120346827.
Starch <=> Maltose + Dextrin. Starch <=> Dextrin + Maltose (R02112, EC 3.2.1.1). Catalysed by alpha-amylase: 120334747.
Maltodextrin <=> Maltose. Maltodextrin + H2O <=> Maltose (R11262, EC 3.2.1.1). Catalysed by alpha-amylase: 120334747.
alpha,alpha-Trehalose <=> D-Glucose. alpha,alpha-Trehalose + H2O <=> 2 D-Glucose (R00010, EC 3.2.1.28). Catalysed by alpha,alpha-trehalase: 120326079.
Succinate <=> Succinyl-CoA. GTP + Succinate + CoA <=> GDP + Orthophosphate + Succinyl-CoA (R00432, EC 6.2.1.4). Catalysed by succinyl-CoA synthetase alpha subunit: 120345542; succinyl-CoA synthetase beta subunit: 120328183, 120335270.
Succinate <=> Succinyl-CoA. ITP + Succinate + CoA <=> IDP + Orthophosphate + Succinyl-CoA (R00727, EC 6.2.1.4). Catalysed by succinyl-CoA synthetase alpha subunit: 120345542; succinyl-CoA synthetase beta subunit: 120328183, 120335270.
Succinate <=> Fumarate. Quinone + Succinate <=> Hydroquinone + Fumarate (R02164, EC 1.3.5.1). Catalysed by succinate dehydrogenase (ubiquinone) flavoprotein subunit: 120329465; succinate dehydrogenase (ubiquinone) iron-sulfur subunit: 120340698; succinate dehydrogenase (ubiquinone) cytochrome b560 subunit: 120348126; succinate dehydrogenase (ubiquinone) membrane anchor subunit: 120326963.
L-Threonine <=> Glycine. L-Threonine <=> Glycine + Acetaldehyde (R00751, EC 4.1.2.48). Catalysed by threonine aldolase: 120337537.
L-Threonine <=> 2-Oxobutanoate. L-Threonine <=> 2-Oxobutanoate + Ammonia (R00996, EC 4.3.1.19). Catalysed by threonine dehydratase: 120332148, 120348572; L-serine/L-threonine ammonia-lyase: 120327216.
Fe-coproporphyrin III <=> Coproporphyrin III. Fe-coproporphyrin III + 2 H+ <=> Coproporphyrin III + Fe2+ (R11329, EC 4.99.1.9). Catalysed by protoporphyrin/coproporphyrin ferrochelatase: 120335646.
Aminofructose 6-phosphate <=> Iminoerythrose 4-phosphate. Aminofructose 6-phosphate + D-Ribose 5-phosphate <=> Iminoerythrose 4-phosphate + Sedoheptulose 7-phosphate (R06590, EC 2.2.1.1). Catalysed by transketolase: 120334075.
AMP <=> ADP. ATP + AMP <=> 2 ADP (R00127, EC 2.7.4.3). Catalysed by adenylate kinase: 120326259, 120335782, 120345558; adenylate kinase: 120342417; adenylate/nucleoside-diphosphate kinase: 120338374.
AMP <=> IMP. AMP + H2O <=> IMP + Ammonia (R00181, EC 3.5.4.6). Catalysed by AMP deaminase: 120325707, 120338296.
IMP <=> 1-(5'-Phosphoribosyl)-5-formamido-4-imidazolecarboxamide. IMP + H2O <=> 1-(5'-Phosphoribosyl)-5-formamido-4-imidazolecarboxamide (R01127, EC 3.5.4.10). Catalysed by phosphoribosylaminoimidazolecarboxamide formyltransferase / IMP cyclohydrolase: 120341243.
IMP <=> Xanthosine 5'-phosphate. IMP + NAD+ + H2O <=> Xanthosine 5'-phosphate + NADH + H+ (R01130, EC 1.1.1.205). Catalysed by IMP dehydrogenase: 120325778, 120345456.
Xanthosine 5'-phosphate <=> Xanthine. Xanthosine 5'-phosphate + Diphosphate <=> Xanthine + 5-Phospho-alpha-D-ribose 1-diphosphate (R02142, EC 2.4.2.8). Catalysed by hypoxanthine phosphoribosyltransferase: 120337834.
Xanthosine 5'-phosphate <=> Xanthosine. Xanthosine 5'-phosphate + H2O <=> Xanthosine + Orthophosphate (R02719, EC 3.1.3.5). Catalysed by 5'-nucleotidase: 120327836, 120338722, 120344032.
Xanthosine <=> Xanthine. Xanthosine + Orthophosphate <=> Xanthine + alpha-D-Ribose 1-phosphate (R02297, EC 2.4.2.1). Catalysed by purine-nucleoside phosphorylase: 120338831.
AMP <=> ADP. Nucleoside triphosphate + AMP <=> NDP + ADP (R00333, EC 2.7.4.10). Catalysed by nucleoside-triphosphate--adenylate kinase: 120327552.
L-Asparagine <=> L-Aspartate. L-Asparagine + H2O <=> L-Aspartate + Ammonia (R00485, EC 3.5.1.1). Catalysed by L-asparaginase / beta-aspartyl-peptidase: 120333827.
Sulfate <=> Adenylyl sulfate. ATP + Sulfate <=> Diphosphate + Adenylyl sulfate (R00529, EC 2.7.7.4). Catalysed by 3'-phosphoadenosine 5'-phosphosulfate synthase: 120347574.
N-Acetylornithine <=> L-Ornithine. N-Acetylornithine + H2O <=> Acetate + L-Ornithine (R00669, EC 3.5.1.14). Catalysed by aminoacylase: 120330375, 120334015, 120343054, 120343197, 120343198.
(S)-Lactate <=> Pyruvate. (S)-Lactate + NAD+ <=> Pyruvate + NADH + H+ (R00703, EC 1.1.1.27). Catalysed by L-lactate dehydrogenase: 120330899.
Ethanol <=> Acetaldehyde. Ethanol + NADP+ <=> Acetaldehyde + NADPH + H+ (R00746, EC 1.1.1.2). Catalysed by alcohol dehydrogenase (NADP+): 120339329.
Ethanol <=> Acetaldehyde. Ethanol + NAD+ <=> Acetaldehyde + NADH + H+ (R00754, EC 1.1.1.1). Catalysed by S-(hydroxymethyl)glutathione dehydrogenase / alcohol dehydrogenase: 120327724; alcohol dehydrogenase, propanol-preferring: 120331901, 120331948.
5-Phosphoribosylamine <=> 5-Phospho-alpha-D-ribose 1-diphosphate. 5-Phosphoribosylamine + Diphosphate + L-Glutamate <=> L-Glutamine + 5-Phospho-alpha-D-ribose 1-diphosphate + H2O (R01072, EC 2.4.2.14). Catalysed by amidophosphoribosyltransferase: 120338347.
L-Leucine <=> 4-Methyl-2-oxopentanoate. L-Leucine + 2-Oxoglutarate <=> 4-Methyl-2-oxopentanoate + L-Glutamate (R01090, EC 2.6.1.42). Catalysed by branched-chain amino acid aminotransferase: 120345385.
Butanoyl-CoA <=> Crotonoyl-CoA. Butanoyl-CoA + FAD <=> FADH2 + Crotonoyl-CoA (R01175, EC 1.3.3.6, 1.3.8.1, 1.3.8.7). Catalysed by acyl-CoA oxidase: 120342778, 120344988, 120345543, 120346336; butyryl-CoA dehydrogenase: 120335229; acyl-CoA dehydrogenase: 120326761.
alpha-D-Glucose <=> beta-D-Glucose (R01602, EC 5.1.3.3). Catalysed by aldose 1-epimerase: 120336726, 120336730.
beta-D-Glucose <=> beta-D-Glucose 6-phosphate. ATP + beta-D-Glucose <=> ADP + beta-D-Glucose 6-phosphate (R01600, EC 2.7.1.1). Catalysed by hexokinase: 120329043, 120334894, 120334911, 120337555, 120338920.
beta-D-Glucose <=> beta-D-Glucose 6-phosphate. beta-D-Glucose + ADP <=> beta-D-Glucose 6-phosphate + AMP (R09086, EC 2.7.1.147). Catalysed by ADP-dependent glucokinase: 120325918, 120347276.
alpha-D-Glucose <=> alpha-D-Glucose 6-phosphate. ATP + alpha-D-Glucose <=> ADP + alpha-D-Glucose 6-phosphate (R01786, EC 2.7.1.1). Catalysed by hexokinase: 120329043, 120334894, 120334911, 120337555, 120338920.
(S)-3-Hydroxybutanoyl-CoA <=> Acetoacetyl-CoA. (S)-3-Hydroxybutanoyl-CoA + NAD+ <=> Acetoacetyl-CoA + NADH + H+ (R01975, EC 1.1.1.35). Catalysed by 3-hydroxyacyl-CoA dehydrogenase: 120336673, 120344086, 120347463; enoyl-CoA hydratase / 3-hydroxyacyl-CoA dehydrogenase / 3,2-trans-enoyl-CoA isomerase: 120345665, 120345918.
2-Hexaprenyl-3-methyl-5-hydroxy-6-methoxy-1,4-benzoquinone <=> Ubiquinone-6. 2-Hexaprenyl-3-methyl-5-hydroxy-6-methoxy-1,4-benzoquinone + S-Adenosyl-L-methionine <=> Ubiquinone-6 + S-Adenosyl-L-homocysteine (R02175, EC 2.1.1.64). Catalysed by polyprenyldihydroxybenzoate methyltransferase / 3-demethylubiquinol 3-O-methyltransferase: 120331881.
Bilirubin <=> Bilirubin beta-diglucuronide. 2 UDP-glucuronate + Bilirubin <=> 2 UDP + Bilirubin beta-diglucuronide (R02389, EC 2.4.1.17). Catalysed by glucuronosyltransferase: 120327972.
Bilirubin beta-diglucuronide <=> D-Urobilinogen. Bilirubin beta-diglucuronide + 2 H2O + 3 Reduced acceptor <=> D-Urobilinogen + 2 D-Glucuronate + 3 Acceptor (R04979, EC 3.2.1.31). Catalysed by beta-glucuronidase: 120328250.
Bilirubin <=> Biliverdin. Bilirubin + NAD+ <=> Biliverdin + NADH + H+ (R02391, EC 1.3.1.24). Catalysed by biliverdin reductase / flavin reductase: 120347803, 120347819, 120347831, 120347846, 120347854, 120347866.
Bilirubin <=> Biliverdin. Bilirubin + NADP+ <=> Biliverdin + NADPH + H+ (R02393, EC 1.3.1.24). Catalysed by biliverdin reductase / flavin reductase: 120347803, 120347819, 120347831, 120347846, 120347854, 120347866.
Prunasin <=> Mandelonitrile. Prunasin + H2O <=> Mandelonitrile + D-Glucose (R02558, EC 3.2.1.21). Catalysed by beta-glucosidase: 120326614; beta-glucosidase: 120346201.
Long-chain acyl-CoA <=> Long-chain fatty acid. Long-chain acyl-CoA + H2O <=> Long-chain fatty acid + CoA (R09450, EC 3.1.2.2). Catalysed by acyl-coenzyme A thioesterase 1/2/4: 120335236, 120335244, 120347648; acyl-coenzyme A thioesterase 7: 120328556.
Long-chain acyl-CoA <=> Long-chain alcohol. Long-chain acyl-CoA + 2 NADPH + 2 H+ <=> Long-chain alcohol + 2 NADP+ + CoA (R10104, EC 1.2.1.84). Catalysed by alcohol-forming fatty acyl-CoA reductase: 120342697, 120345404.
Prunasin <=> Amygdalin. Prunasin + D-Glucose <=> Amygdalin + H2O (R02985, EC 3.2.1.21). Catalysed by beta-glucosidase: 120326614; beta-glucosidase: 120346201.
(S)-3-Hydroxybutanoyl-CoA <=> Crotonoyl-CoA. (S)-3-Hydroxybutanoyl-CoA <=> Crotonoyl-CoA + H2O (R03026, EC 4.2.1.17). Catalysed by enoyl-CoA hydratase: 120334860; enoyl-CoA hydratase / 3-hydroxyacyl-CoA dehydrogenase / 3,2-trans-enoyl-CoA isomerase: 120345665, 120345918; enoyl-CoA hydratase / long-chain 3-hydroxyacyl-CoA dehydrogenase: 120334615.
(S)-2-Methylbutanoyl-CoA <=> 2-Methylbut-2-enoyl-CoA. (S)-2-Methylbutanoyl-CoA + Acceptor <=> 2-Methylbut-2-enoyl-CoA + Reduced acceptor (R03172, EC 1.3.8.1, 1.3.8.7). Catalysed by butyryl-CoA dehydrogenase: 120335229; acyl-CoA dehydrogenase: 120326761.
Links (S)-2-Methylbutanoyl-CoA and CoA. (S)-2-Methylbutanoyl-CoA + Enzyme N6-(dihydrolipoyl)lysine <=> CoA + [Dihydrolipoyllysine-residue (2-methylpropanoyl)transferase] S-(2-methylbutanoyl)dihydrolipoyllysine (R03174, EC 2.3.1.168). Catalysed by 2-oxoisovalerate dehydrogenase E2 component (dihydrolipoyl transacylase): 120347375.
Calcidiol <=> Vitamin D3. Calcidiol + [Oxidized NADPH---hemoprotein reductase] + H2O <=> Vitamin D3 + [Reduced NADPH---hemoprotein reductase] + Oxygen (R03611, EC 1.14.14.24). Catalysed by vitamin D 25-hydroxylase: 120335125.
5-Phosphoribosylamine <=> 5'-Phosphoribosylglycinamide. ATP + 5-Phosphoribosylamine + Glycine <=> ADP + Orthophosphate + 5'-Phosphoribosylglycinamide (R04144, EC 6.3.4.13). Catalysed by phosphoribosylamine--glycine ligase / phosphoribosylglycinamide formyltransferase / phosphoribosylformylglycinamidine cyclo-ligase: 120342230, 120342284.
5'-Phosphoribosylglycinamide <=> 5'-Phosphoribosyl-N-formylglycinamide. 10-Formyltetrahydrofolate + 5'-Phosphoribosylglycinamide <=> Tetrahydrofolate + 5'-Phosphoribosyl-N-formylglycinamide (R04325, EC 2.1.2.2). Catalysed by phosphoribosylamine--glycine ligase / phosphoribosylglycinamide formyltransferase / phosphoribosylformylglycinamidine cyclo-ligase: 120342230, 120342284.
5'-Phosphoribosyl-N-formylglycinamide <=> 2-(Formamido)-N1-(5'-phosphoribosyl)acetamidine. ATP + 5'-Phosphoribosyl-N-formylglycinamide + L-Glutamine + H2O <=> ADP + Orthophosphate + 2-(Formamido)-N1-(5'-phosphoribosyl)acetamidine + L-Glutamate (R04463, EC 6.3.5.3). Catalysed by phosphoribosylformylglycinamidine synthase: 120327159.
2-(Formamido)-N1-(5'-phosphoribosyl)acetamidine <=> Aminoimidazole ribotide. ATP + 2-(Formamido)-N1-(5'-phosphoribosyl)acetamidine <=> ADP + Orthophosphate + Aminoimidazole ribotide (R04208, EC 6.3.3.1). Catalysed by phosphoribosylamine--glycine ligase / phosphoribosylglycinamide formyltransferase / phosphoribosylformylglycinamidine cyclo-ligase: 120342230, 120342284.
1-(5-Phospho-D-ribosyl)-5-amino-4-imidazolecarboxylate <=> Aminoimidazole ribotide. 1-(5-Phospho-D-ribosyl)-5-amino-4-imidazolecarboxylate <=> Aminoimidazole ribotide + CO2 (R04209, EC 4.1.1.21). Catalysed by phosphoribosylaminoimidazole carboxylase / phosphoribosylaminoimidazole-succinocarboxamide synthase: 120331954.
1-(5-Phospho-D-ribosyl)-5-amino-4-imidazolecarboxylate <=> 1-(5'-Phosphoribosyl)-5-amino-4-(N-succinocarboxamide)-imidazole. ATP + 1-(5-Phospho-D-ribosyl)-5-amino-4-imidazolecarboxylate + L-Aspartate <=> ADP + Orthophosphate + 1-(5'-Phosphoribosyl)-5-amino-4-(N-succinocarboxamide)-imidazole (R04591, EC 6.3.2.6). Catalysed by phosphoribosylaminoimidazole carboxylase / phosphoribosylaminoimidazole-succinocarboxamide synthase: 120331954.
1-(5'-Phosphoribosyl)-5-amino-4-(N-succinocarboxamide)-imidazole <=> 1-(5'-Phosphoribosyl)-5-amino-4-imidazolecarboxamide. 1-(5'-Phosphoribosyl)-5-amino-4-(N-succinocarboxamide)-imidazole <=> Fumarate + 1-(5'-Phosphoribosyl)-5-amino-4-imidazolecarboxamide (R04559, EC 4.3.2.2). Catalysed by adenylosuccinate lyase: 120336793.
1-(5'-Phosphoribosyl)-5-amino-4-imidazolecarboxamide <=> 1-(5'-Phosphoribosyl)-5-formamido-4-imidazolecarboxamide. 10-Formyltetrahydrofolate + 1-(5'-Phosphoribosyl)-5-amino-4-imidazolecarboxamide <=> Tetrahydrofolate + 1-(5'-Phosphoribosyl)-5-formamido-4-imidazolecarboxamide (R04560, EC 2.1.2.3). Catalysed by phosphoribosylaminoimidazolecarboxamide formyltransferase / IMP cyclohydrolase: 120341243.
(2S,3S)-3-Hydroxy-2-methylbutanoyl-CoA <=> 2-Methylacetoacetyl-CoA. (2S,3S)-3-Hydroxy-2-methylbutanoyl-CoA + NAD+ <=> 2-Methylacetoacetyl-CoA + NADH + H+ (R04203, EC 1.1.1.178, 1.1.1.35). Catalysed by 3-hydroxyacyl-CoA dehydrogenase: 120336673, 120344086, 120347463; enoyl-CoA hydratase / 3-hydroxyacyl-CoA dehydrogenase / 3,2-trans-enoyl-CoA isomerase: 120345665, 120345918; 3-hydroxyacyl-CoA dehydrogenase / 3-hydroxy-2-methylbutyryl-CoA dehydrogenase: 120327902, 120331757.
(2S,3S)-3-Hydroxy-2-methylbutanoyl-CoA <=> 2-Methylbut-2-enoyl-CoA. (2S,3S)-3-Hydroxy-2-methylbutanoyl-CoA <=> 2-Methylbut-2-enoyl-CoA + H2O (R04204, EC 4.2.1.17). Catalysed by enoyl-CoA hydratase: 120334860; enoyl-CoA hydratase / 3-hydroxyacyl-CoA dehydrogenase / 3,2-trans-enoyl-CoA isomerase: 120345665, 120345918; enoyl-CoA hydratase / long-chain 3-hydroxyacyl-CoA dehydrogenase: 120334615.
Lathosterol <=> 7-Dehydrocholesterol. Lathosterol + 2 Ferrocytochrome b5 + Oxygen + 2 H+ <=> 7-Dehydrocholesterol + 2 Ferricytochrome b5 + 2 H2O (R07215, EC 1.14.19.20). Catalysed by Delta7-sterol 5-desaturase: 120329567.
1,7-Dimethylxanthine <=> 5-Acetylamino-6-formylamino-3-methyluracil (R07940, EC 2.3.1.5). Catalysed by arylamine N-acetyltransferase: 120325539, 120326277, 120348690.
1,7-Dimethylxanthine <=> 1,7-Dimethyluric acid. 1,7-Dimethylxanthine + Oxygen + H2O <=> 1,7-Dimethyluric acid + Hydrogen peroxide (R07977, EC 1.17.3.2). Catalysed by xanthine dehydrogenase/oxidase: 120338173, 120340015, 120342206, 120342361, 120342964, 120343470.
alpha-D-Glucose <=> alpha-D-Glucose 6-phosphate. alpha-D-Glucose + ADP <=> alpha-D-Glucose 6-phosphate + AMP (R09085, EC 2.7.1.147). Catalysed by ADP-dependent glucokinase: 120325918, 120347276.
Very-long-chain (3R)-3-hydroxyacyl-CoA <=> Very-long-chain 3-oxoacyl-CoA. Very-long-chain (3R)-3-hydroxyacyl-CoA + NADP+ <=> Very-long-chain 3-oxoacyl-CoA + NADPH + H+ (R10826, EC 1.1.1.330). Catalysed by 17beta-estradiol 17-dehydrogenase / very-long-chain 3-oxoacyl-CoA reductase: 120326152, 120326401, 120334937, 120335716, 120336153, 120336930, 120338950, 120341861, 120342318, 120342921, 120342958, 120343209, 120345861.
Very-long-chain (3R)-3-hydroxyacyl-CoA <=> Very-long-chain trans-2,3-dehydroacyl-CoA. Very-long-chain (3R)-3-hydroxyacyl-CoA <=> Very-long-chain trans-2,3-dehydroacyl-CoA + H2O (R10827, EC 4.2.1.134). Catalysed by very-long-chain (3R)-3-hydroxyacyl-CoA dehydratase: 120329207, 120341962.
Very-long-chain trans-2,3-dehydroacyl-CoA <=> Very-long-chain acyl-CoA. Very-long-chain acyl-CoA + NADP+ <=> Very-long-chain trans-2,3-dehydroacyl-CoA + NADPH + H+ (R10828, EC 1.3.1.93). Catalysed by very-long-chain enoyl-CoA reductase: 120339053.
UDP-glucose <=> D-Glucose 1-phosphate. UDP-glucose + H2O <=> UMP + D-Glucose 1-phosphate (R00287, EC 3.6.1.9). Catalysed by ectonucleotide pyrophosphatase/phosphodiesterase family member 1/3: 120333394, 120340932, 120341153, 120341301.
UDP-glucose <=> D-Glucose 1-phosphate. UTP + D-Glucose 1-phosphate <=> Diphosphate + UDP-glucose (R00289, EC 2.7.7.9). Catalysed by UTP--glucose-1-phosphate uridylyltransferase: 120339649, 120348637.
UDP-glucose <=> Amylose. UDP-glucose + Amylose <=> UDP + Amylose (R00292, EC 2.4.1.11). Catalysed by glycogen synthase: 120330481; glycogenin: 120327742.
D-Fructose <=> D-Fructose 6-phosphate. ATP + D-Fructose <=> ADP + D-Fructose 6-phosphate (R00760, EC 2.7.1.1). Catalysed by hexokinase: 120329043, 120334894, 120334911, 120337555, 120338920.
Sucrose <=> D-Fructose. Sucrose + H2O <=> D-Fructose + D-Glucose (R00801, EC 3.2.1.20). Catalysed by alpha-glucosidase: 120339288; maltase-glucoamylase: 120327875, 120328284; lysosomal alpha-glucosidase: 120329290.
UDP-glucose <=> alpha,alpha'-Trehalose 6-phosphate. UDP-glucose + alpha-D-Glucose 6-phosphate <=> UDP + alpha,alpha'-Trehalose 6-phosphate (R02737, EC 2.4.1.15). Catalysed by trehalose 6-phosphate synthase/phosphatase: 120338156.
alpha,alpha'-Trehalose 6-phosphate <=> alpha,alpha-Trehalose. alpha,alpha'-Trehalose 6-phosphate + H2O <=> alpha,alpha-Trehalose + Orthophosphate (R02778, EC 3.1.3.12). Catalysed by trehalose 6-phosphate synthase/phosphatase: 120338156.
(S)-3-Methyl-2-oxopentanoic acid + Enzyme N6-(lipoyl)lysine <=> [Dihydrolipoyllysine-residue (2-methylpropanoyl)transferase] S-(2-methylbutanoyl)dihydrolipoyllysine + CO2 (R04225, EC 1.2.4.4). Catalysed by 2-oxoisovalerate dehydrogenase E1 component subunit alpha: 120327089; 2-oxoisovalerate dehydrogenase E1 component subunit beta: 120344987.
Episterol + 2 Ferrocytochrome b5 + Oxygen + 2 H+ <=> 5,7,24(28)-Ergostatrienol + 2 Ferricytochrome b5 + 2 H2O (R07505). Catalysed by Delta7-sterol 5-desaturase: 120329567.
Enzyme N6-(dihydrolipoyl)lysine + NAD+ <=> Enzyme N6-(lipoyl)lysine + NADH + H+ (R07618, EC 1.8.1.4). Catalysed by dihydrolipoyl dehydrogenase: 120343184.

[Other genes on the map]
120334294: inositol monophosphatase 3-like [K15759; EC 3.1.3.7]
120332813: hercynylcysteine sulfoxide lyase-like isoform X1 [K20247; EC 4.4.1.36]

The pathway described above: Biosynthesis of secondary metabolites - Styela clava (leathery sea squirt)
KEGG pathway sclv01110

[Modules complete in this genome]
C5 isoprenoid biosynthesis, mevalonate pathway (M00095)
Heme biosynthesis, animals and fungi, glycine => heme (M00868)
